# Cardiolipin Biosynthesis CL(a-13:0/a-25:0/a-17:0/i-15:0) (SMP0044997, PW045901)

Organism: Homo sapiens
Category: Disease

## Description
Cardiolipin (CL) is an important component of the inner mitochondrial membrane where it constitutes about 20% of the total lipid composition. It is essential for the optimal function of numerous enzymes that are involved in mitochondrial energy metabolism. (Wikipedia) Cardiolipin biosynthesis occurs mainly in the mitochondria, but there also exists an alternative synthesis route for CDP-diacylglycerol that takes place in the endoplasmic reticulum. This second route may supplement this pathway. All membrane-localized enzymes are coloured dark green in the image. First, dihydroxyacetone phosphate (or glycerone phosphate) from glycolysis is used by the cytosolic enzyme glycerol-3-phosphate dehydrogenase [NAD(+)] to synthesize sn-glycerol 3-phosphate. Second, the mitochondrial outer membrane enzyme glycerol-3-phosphate acyltransferase esterifies an acyl-group to the sn-1 position of sn-glycerol 3-phosphate to form 1-acyl-sn-glycerol 3-phosphate (lysophosphatidic acid or LPA). Third, the enzyme 1-acyl-sn-glycerol-3-phosphate acyltransferase converts LPA into phosphatidic acid (PA or 1,2-diacyl-sn-glycerol 3-phosphate) by esterifying an acyl-group to the sn-2 position of the glycerol backbone. PA is then transferred to the inner mitochondrial membrane to continue cardiolipin synthesis. Fourth, magnesium-dependent phosphatidate cytidylyltransferase catalyzes the conversion of PA into CDP-diacylglycerol. Fifth, CDP-diacylglycerol--glycerol-3-phosphate 3-phosphatidyltransferase synthesizes phosphatidylglycerophosphate (PGP). Sixth, phosphatidylglycerophosphatase and protein-tyrosine phosphatase dephosphorylates PGP to form phosphatidylglycerol (PG). Last, cardiolipin synthase catalyzes the synthesis of cardiolipin by transferring a phosphatidyl group from a second CDP-diacylglycerol to PG. It requires a divalent metal cation cofactor. Newly synthesized cardiolipins undergo remodeling, a process carried out by the enzyme tafazzin. A mutated tafazzin gene disrupts this post-synthetic remodeling and causes Barth syndrome (BTHS), an X-linked human disease (PMID: 16973164). BTHS patients seem to lack acyl specificity and consequently, many potential cardiolipin species can exist (PMID: 16226238).

## Steps
1. NADH + Dihydroxyacetone phosphate + Hydrogen Ion => NAD + Glycerol 3-phosphate; enzyme: Glycerol-3-phosphate dehydrogenase [NAD(+)], cytoplasmic (GPD1)
2. Anteisotridecanoyl-CoA + Glycerol 3-phosphate => Coenzyme A + LPA(a-13:0/0:0); enzyme: Glycerol-3-phosphate acyltransferase 1, mitochondrial (GPAM)
3. Anteisopentacosanoyl-CoA + LPA(a-13:0/0:0) => Coenzyme A + PA(a-13:0/a-25:0); enzyme: 1-acyl-sn-glycerol-3-phosphate acyltransferase epsilon (AGPAT5)
4. Cytidine triphosphate + PA(a-13:0/a-25:0) => CDP-DG(a-13:0/a-25:0) + Pyrophosphate; enzyme: Phosphatidate cytidylyltransferase 2 (CDS2); EC 2.7.7.41
5. CDP-DG(a-13:0/a-25:0) + Glycerol 3-phosphate => PGP(a-13:0/a-25:0) + Cytidine monophosphate; enzyme: CDP-diacylglycerol--glycerol-3-phosphate 3-phosphatidyltransferase, mitochondrial (PGS1); EC 2.7.8.5
6. PGP(a-13:0/a-25:0) + Water => PG(a-13:0/a-25:0) + Phosphate; enzyme: Phosphatidylglycerophosphatase and protein-tyrosine phosphatase 1 (PTPMT1)
7. CDP-DG(a-17:0/i-15:0) + PG(a-13:0/a-25:0) => CL(a-13:0/a-25:0/a-17:0/i-15:0) + Cytidine monophosphate; enzyme: Cardiolipin synthase (CRLS1)

## Linked pathways
Glycolysis via Dihydroxyacetone phosphate

## Proteins
Phosphatidate cytidylyltransferase 2 (CDS2, O95674); Cardiolipin synthase (CRLS1, Q9UJA2); CDP-diacylglycerol--glycerol-3-phosphate 3-phosphatidyltransferase, mitochondrial (PGS1, Q32NB8); Glycerol-3-phosphate acyltransferase 1, mitochondrial (GPAM, Q9HCL2); Glycerol-3-phosphate dehydrogenase [NAD(+)], cytoplasmic (GPD1, P21695); Phosphatidylglycerophosphatase and protein-tyrosine phosphatase 1 (PTPMT1, Q8WUK0); 1-acyl-sn-glycerol-3-phosphate acyltransferase epsilon (AGPAT5, Q9NUQ2)

## Metabolites
Anteisopentacosanoyl-CoA; Anteisotridecanoyl-CoA; CDP-DG(a-13:0/a-25:0); CDP-DG(a-17:0/i-15:0); CL(a-13:0/a-25:0/a-17:0/i-15:0); Coenzyme A; Cytidine monophosphate; Cytidine triphosphate; Dihydroxyacetone phosphate; Glycerol 3-phosphate; Hydrogen Ion; LPA(a-13:0/0:0); NAD; NADH; PA(a-13:0/a-25:0); PG(a-13:0/a-25:0); PGP(a-13:0/a-25:0); Phosphate; Pyrophosphate; Water

## References
PMID 16678169, PMID 21173190, PMID 22409430, PMID 18238778, PMID 16460752, PMID 24549054, PMID 7772607, PMID 14702039, PMID 17974005